A KEGG organism pathway
Organism: Gloeomargarita lithophora (Prokaryotes > Bacteria > Cyanobacteriota > Gloeomargarita) (part 1 of 6)
Genes are placed on KEGG's reference pathway by orthology. The organism may not use every step.

Reaction sequence 1
(1) Acetyl-[acyl-carrier protein] + Malonyl-[acyl-carrier protein] <=> Acetoacetyl-[acp]. Acetyl-[acyl-carrier protein] + Malonyl-[acyl-carrier protein] <=> Acetoacetyl-[acp] + CO2 + Acyl-carrier protein (R04355, EC 2.3.1.179). Catalysed by 3-oxoacyl-[acyl-carrier-protein] synthase II: fabF-1 (GlitD10_1562), fabF-2 (GlitD10_2989).
(2) Acetoacetyl-[acp] <=> (3R)-3-Hydroxybutanoyl-[acyl-carrier protein]. (3R)-3-Hydroxybutanoyl-[acyl-carrier protein] + NADP+ <=> Acetoacetyl-[acp] + NADPH + H+ (R04533, EC 1.1.1.100). Catalysed by 3-oxoacyl-[acyl-carrier protein] reductase: fabG (GlitD10_0175).
(3) (3R)-3-Hydroxybutanoyl-[acyl-carrier protein] <=> But-2-enoyl-[acyl-carrier protein]. (3R)-3-Hydroxybutanoyl-[acyl-carrier protein] <=> But-2-enoyl-[acyl-carrier protein] + H2O (R04428, EC 4.2.1.59). Catalysed by 3-hydroxyacyl-[acyl-carrier-protein] dehydratase: fabZ (GlitD10_2730).
(4) But-2-enoyl-[acyl-carrier protein] <=> Butyryl-[acp]. Butyryl-[acp] + NAD+ <=> But-2-enoyl-[acyl-carrier protein] + NADH + H+ (R04429, EC 1.3.1.9). Catalysed by enoyl-[acyl-carrier protein] reductase I: fabI (GlitD10_2817). Alternatively: Butyryl-[acp] + NADP+ <=> But-2-enoyl-[acyl-carrier protein] + NADPH + H+ (R04430, EC 1.3.1.10). Catalysed by enoyl-[acyl-carrier protein] reductase I: fabI.
(5) Butyryl-[acp] + Malonyl-[acyl-carrier protein] <=> 3-Oxohexanoyl-[acp]. Butyryl-[acp] + Malonyl-[acyl-carrier protein] <=> 3-Oxohexanoyl-[acp] + CO2 + Acyl-carrier protein (R04952, EC 2.3.1.179). Catalysed by 3-oxoacyl-[acyl-carrier-protein] synthase II: fabF-1, fabF-2.
(6) 3-Oxohexanoyl-[acp] <=> (3R)-3-Hydroxyhexanoyl-[acyl-carrier protein]. (3R)-3-Hydroxyhexanoyl-[acyl-carrier protein] + NADP+ <=> 3-Oxohexanoyl-[acp] + NADPH + H+ (R04953, EC 1.1.1.100). Catalysed by 3-oxoacyl-[acyl-carrier protein] reductase: fabG.
(7) (3R)-3-Hydroxyhexanoyl-[acyl-carrier protein] <=> trans-Hex-2-enoyl-[acp]. (3R)-3-Hydroxyhexanoyl-[acyl-carrier protein] <=> trans-Hex-2-enoyl-[acp] + H2O (R04954, EC 4.2.1.59). Catalysed by 3-hydroxyacyl-[acyl-carrier-protein] dehydratase: fabZ.
(8) trans-Hex-2-enoyl-[acp] <=> Hexanoyl-[acp]. Hexanoyl-[acp] + NAD+ <=> trans-Hex-2-enoyl-[acp] + NADH + H+ (R04955, EC 1.3.1.9). Catalysed by enoyl-[acyl-carrier protein] reductase I: fabI. Alternatively: Hexanoyl-[acp] + NADP+ <=> trans-Hex-2-enoyl-[acp] + NADPH + H+ (R04956, EC 1.3.1.10). Catalysed by enoyl-[acyl-carrier protein] reductase I: fabI.
(9) Hexanoyl-[acp] + Malonyl-[acyl-carrier protein] <=> 3-Oxooctanoyl-[acp]. Hexanoyl-[acp] + Malonyl-[acyl-carrier protein] <=> 3-Oxooctanoyl-[acp] + CO2 + Acyl-carrier protein (R04957, EC 2.3.1.179). Catalysed by 3-oxoacyl-[acyl-carrier-protein] synthase II: fabF-1, fabF-2.
(10) 3-Oxooctanoyl-[acp] <=> (3R)-3-Hydroxyoctanoyl-[acyl-carrier protein]. (3R)-3-Hydroxyoctanoyl-[acyl-carrier protein] + NADP+ <=> 3-Oxooctanoyl-[acp] + NADPH + H+ (R04536, EC 1.1.1.100). Catalysed by 3-oxoacyl-[acyl-carrier protein] reductase: fabG.
(11) (3R)-3-Hydroxyoctanoyl-[acyl-carrier protein] <=> trans-Oct-2-enoyl-[acp]. (3R)-3-Hydroxyoctanoyl-[acyl-carrier protein] <=> trans-Oct-2-enoyl-[acp] + H2O (R04537, EC 4.2.1.59). Catalysed by 3-hydroxyacyl-[acyl-carrier-protein] dehydratase: fabZ.
(12) trans-Oct-2-enoyl-[acp] <=> Octanoyl-[acp]. Octanoyl-[acp] + NAD+ <=> trans-Oct-2-enoyl-[acp] + NADH + H+ (R04958, EC 1.3.1.9). Catalysed by enoyl-[acyl-carrier protein] reductase I: fabI. Alternatively: Octanoyl-[acp] + NADP+ <=> trans-Oct-2-enoyl-[acp] + NADPH + H+ (R04959, EC 1.3.1.10). Catalysed by enoyl-[acyl-carrier protein] reductase I: fabI.
(13) Octanoyl-[acp] + Malonyl-[acyl-carrier protein] <=> 3-Oxodecanoyl-[acp]. Octanoyl-[acp] + Malonyl-[acyl-carrier protein] <=> 3-Oxodecanoyl-[acp] + CO2 + Acyl-carrier protein (R04960, EC 2.3.1.179). Catalysed by 3-oxoacyl-[acyl-carrier-protein] synthase II: fabF-1, fabF-2.
(14) 3-Oxodecanoyl-[acp] <=> (3R)-3-Hydroxydecanoyl-[acyl-carrier protein]. (3R)-3-Hydroxydecanoyl-[acyl-carrier protein] + NADP+ <=> 3-Oxodecanoyl-[acp] + NADPH (R04534, EC 1.1.1.100). Catalysed by 3-oxoacyl-[acyl-carrier protein] reductase: fabG.
(15) (3R)-3-Hydroxydecanoyl-[acyl-carrier protein] <=> trans-Dec-2-enoyl-[acp]. (3R)-3-Hydroxydecanoyl-[acyl-carrier protein] <=> trans-Dec-2-enoyl-[acp] + H2O (R04535, EC 4.2.1.59). Catalysed by 3-hydroxyacyl-[acyl-carrier-protein] dehydratase: fabZ.
(16) trans-Dec-2-enoyl-[acp] <=> Decanoyl-[acp]. Decanoyl-[acp] + NAD+ <=> trans-Dec-2-enoyl-[acp] + NADH + H+ (R04961, EC 1.3.1.9). Catalysed by enoyl-[acyl-carrier protein] reductase I: fabI. Alternatively: Decanoyl-[acp] + NADP+ <=> trans-Dec-2-enoyl-[acp] + NADPH + H+ (R04962, EC 1.3.1.10). Catalysed by enoyl-[acyl-carrier protein] reductase I: fabI.
(17) Decanoyl-[acp] + Malonyl-[acyl-carrier protein] <=> 3-Oxododecanoyl-[acp]. Decanoyl-[acp] + Malonyl-[acyl-carrier protein] <=> 3-Oxododecanoyl-[acp] + CO2 + Acyl-carrier protein (R04963, EC 2.3.1.179). Catalysed by 3-oxoacyl-[acyl-carrier-protein] synthase II: fabF-1, fabF-2.
(18) 3-Oxododecanoyl-[acp] <=> (3R)-3-Hydroxydodecanoyl-[acyl-carrier protein]. (3R)-3-Hydroxydodecanoyl-[acyl-carrier protein] + NADP+ <=> 3-Oxododecanoyl-[acp] + NADPH + H+ (R04964, EC 1.1.1.100). Catalysed by 3-oxoacyl-[acyl-carrier protein] reductase: fabG.
(19) (3R)-3-Hydroxydodecanoyl-[acyl-carrier protein] <=> trans-Dodec-2-enoyl-[acp]. (3R)-3-Hydroxydodecanoyl-[acyl-carrier protein] <=> trans-Dodec-2-enoyl-[acp] + H2O (R04965, EC 4.2.1.59). Catalysed by 3-hydroxyacyl-[acyl-carrier-protein] dehydratase: fabZ.
(20) trans-Dodec-2-enoyl-[acp] <=> Dodecanoyl-[acyl-carrier protein]. Dodecanoyl-[acyl-carrier protein] + NAD+ <=> trans-Dodec-2-enoyl-[acp] + NADH + H+ (R04724, EC 1.3.1.9). Catalysed by enoyl-[acyl-carrier protein] reductase I: fabI. Alternatively: Dodecanoyl-[acyl-carrier protein] + NADP+ <=> trans-Dodec-2-enoyl-[acp] + NADPH + H+ (R04725, EC 1.3.1.10). Catalysed by enoyl-[acyl-carrier protein] reductase I: fabI.
(21) Dodecanoyl-[acyl-carrier protein] + Malonyl-[acyl-carrier protein] <=> 3-Oxotetradecanoyl-[acp]. Dodecanoyl-[acyl-carrier protein] + Malonyl-[acyl-carrier protein] <=> 3-Oxotetradecanoyl-[acp] + CO2 + Acyl-carrier protein (R04726, EC 2.3.1.179). Catalysed by 3-oxoacyl-[acyl-carrier-protein] synthase II: fabF-1, fabF-2.
(22) 3-Oxotetradecanoyl-[acp] <=> (3R)-3-Hydroxytetradecanoyl-[acyl-carrier protein]. (3R)-3-Hydroxytetradecanoyl-[acyl-carrier protein] + NADP+ <=> 3-Oxotetradecanoyl-[acp] + NADPH + H+ (R04566, EC 1.1.1.100). Catalysed by 3-oxoacyl-[acyl-carrier protein] reductase: fabG.
(23) (3R)-3-Hydroxytetradecanoyl-[acyl-carrier protein] <=> trans-Tetradec-2-enoyl-[acp]. (3R)-3-Hydroxytetradecanoyl-[acyl-carrier protein] <=> trans-Tetradec-2-enoyl-[acp] + H2O (R04568, EC 4.2.1.59). Catalysed by 3-hydroxyacyl-[acyl-carrier-protein] dehydratase: fabZ.
(24) trans-Tetradec-2-enoyl-[acp] <=> Tetradecanoyl-[acp]. Tetradecanoyl-[acp] + NAD+ <=> trans-Tetradec-2-enoyl-[acp] + NADH + H+ (R04966, EC 1.3.1.9). Catalysed by enoyl-[acyl-carrier protein] reductase I: fabI. Alternatively: Tetradecanoyl-[acp] + NADP+ <=> trans-Tetradec-2-enoyl-[acp] + NADPH + H+ (R04967, EC 1.3.1.10). Catalysed by enoyl-[acyl-carrier protein] reductase I: fabI.
(25) Tetradecanoyl-[acp] + Malonyl-[acyl-carrier protein] <=> 3-Oxohexadecanoyl-[acp]. Tetradecanoyl-[acp] + Malonyl-[acyl-carrier protein] <=> 3-Oxohexadecanoyl-[acp] + CO2 + Acyl-carrier protein (R04968, EC 2.3.1.179). Catalysed by 3-oxoacyl-[acyl-carrier-protein] synthase II: fabF-1, fabF-2.
(26) 3-Oxohexadecanoyl-[acp] <=> (3R)-3-Hydroxypalmitoyl-[acyl-carrier protein]. (3R)-3-Hydroxypalmitoyl-[acyl-carrier protein] + NADP+ <=> 3-Oxohexadecanoyl-[acp] + NADPH + H+ (R04543, EC 1.1.1.100). Catalysed by 3-oxoacyl-[acyl-carrier protein] reductase: fabG.
(27) (3R)-3-Hydroxypalmitoyl-[acyl-carrier protein] <=> trans-Hexadec-2-enoyl-[acp]. (3R)-3-Hydroxypalmitoyl-[acyl-carrier protein] <=> trans-Hexadec-2-enoyl-[acp] + H2O (R04544, EC 4.2.1.59). Catalysed by 3-hydroxyacyl-[acyl-carrier-protein] dehydratase: fabZ.
(28) trans-Hexadec-2-enoyl-[acp] <=> Hexadecanoyl-[acp]. Hexadecanoyl-[acp] + NAD+ <=> trans-Hexadec-2-enoyl-[acp] + NADH + H+ (R04969, EC 1.3.1.9). Catalysed by enoyl-[acyl-carrier protein] reductase I: fabI. Alternatively: Hexadecanoyl-[acp] + NADP+ <=> trans-Hexadec-2-enoyl-[acp] + NADPH + H+ (R04970, EC 1.3.1.10). Catalysed by enoyl-[acyl-carrier protein] reductase I: fabI.

Reaction sequence 2
(1) CO2 + D-Ribulose 1,5-bisphosphate <=> 3-Phospho-D-glycerate. D-Ribulose 1,5-bisphosphate + CO2 + H2O <=> 2 3-Phospho-D-glycerate (R00024, EC 4.1.1.39). Catalysed by ribulose-bisphosphate carboxylase large chain: rbcL (GlitD10_0327); ribulose-bisphosphate carboxylase small chain: rbcS (GlitD10_0325).
(2) 3-Phospho-D-glycerate <=> 3-Phospho-D-glyceroyl phosphate. ATP + 3-Phospho-D-glycerate <=> ADP + 3-Phospho-D-glyceroyl phosphate (R01512, EC 2.7.2.3). Catalysed by phosphoglycerate kinase: pgk (GlitD10_1117).
(3) 3-Phospho-D-glyceroyl phosphate <=> D-Glyceraldehyde 3-phosphate. D-Glyceraldehyde 3-phosphate + Orthophosphate + NAD+ <=> 3-Phospho-D-glyceroyl phosphate + NADH + H+ (R01061, EC 1.2.1.12, 1.2.1.59). Catalysed by glyceraldehyde 3-phosphate dehydrogenase (phosphorylating): gapA (GlitD10_2871); glyceraldehyde-3-phosphate dehydrogenase (NAD(P)+) (phosphorylating): gap2 (GlitD10_2467). Alternatively: D-Glyceraldehyde 3-phosphate + Orthophosphate + NADP+ <=> 3-Phospho-D-glyceroyl phosphate + NADPH + H+ (R01063, EC 1.2.1.59). Catalysed by glyceraldehyde-3-phosphate dehydrogenase (NAD(P)+) (phosphorylating): gap2.
(4) D-Glyceraldehyde 3-phosphate <=> Glycerone phosphate (R01015, EC 5.3.1.1). Catalysed by triosephosphate isomerase (TIM): tpiA (GlitD10_1958).
(5) D-Glyceraldehyde 3-phosphate + Glycerone phosphate <=> D-Fructose 1,6-bisphosphate. D-Fructose 1,6-bisphosphate <=> Glycerone phosphate + D-Glyceraldehyde 3-phosphate (R01068, EC 4.1.2.13). Catalysed by fructose-bisphosphate aldolase, class II: fbaA (GlitD10_0264); fructose-bisphosphate aldolase, class I: fbaB (GlitD10_1935).
(6) D-Fructose 1,6-bisphosphate <=> D-Fructose 6-phosphate. D-Fructose 1,6-bisphosphate + H2O <=> D-Fructose 6-phosphate + Orthophosphate (R00762, EC 3.1.3.11). Catalysed by fructose-1,6-bisphosphatase I: fbp (GlitD10_0605); fructose-1,6-bisphosphatase II / sedoheptulose-1,7-bisphosphatase: glpX-SEBP (GlitD10_0152).
(7) D-Fructose 6-phosphate + D-Glyceraldehyde 3-phosphate <=> D-Erythrose 4-phosphate + D-Xylulose 5-phosphate (R01067, EC 2.2.1.1). Catalysed by transketolase: tktB (GlitD10_0990).
(8) D-Erythrose 4-phosphate + Glycerone phosphate <=> Sedoheptulose 1,7-bisphosphate. Sedoheptulose 1,7-bisphosphate <=> Glycerone phosphate + D-Erythrose 4-phosphate (R01829, EC 4.1.2.13). Catalysed by fructose-bisphosphate aldolase, class II: fbaA; fructose-bisphosphate aldolase, class I: fbaB.
(9) From the product of step 7: D-Erythrose 4-phosphate + D-Fructose 6-phosphate <=> Sedoheptulose 7-phosphate + D-Glyceraldehyde 3-phosphate. Sedoheptulose 7-phosphate + D-Glyceraldehyde 3-phosphate <=> D-Erythrose 4-phosphate + D-Fructose 6-phosphate (R08575, EC 2.2.1.2). Catalysed by transaldolase: talB (GlitD10_2519).
(10) From the product of step 8: Sedoheptulose 1,7-bisphosphate <=> Sedoheptulose 7-phosphate. Sedoheptulose 1,7-bisphosphate + H2O <=> Sedoheptulose 7-phosphate + Orthophosphate (R01845, EC 3.1.3.11, 3.1.3.37). Catalysed by fructose-1,6-bisphosphatase II / sedoheptulose-1,7-bisphosphatase: glpX-SEBP.
(11) Sedoheptulose 7-phosphate + D-Glyceraldehyde 3-phosphate <=> D-Ribose 5-phosphate + D-Xylulose 5-phosphate (R01641, EC 2.2.1.1). Catalysed by transketolase: tktB.
(12) D-Ribose 5-phosphate <=> D-Ribulose 5-phosphate (R01056, EC 5.3.1.6). Catalysed by ribose 5-phosphate isomerase A: rpiA (GlitD10_0894).
(13) From the product of step 11: D-Xylulose 5-phosphate <=> D-Ribulose 5-phosphate. D-Ribulose 5-phosphate <=> D-Xylulose 5-phosphate (R01529, EC 5.1.3.1). Catalysed by ribulose-phosphate 3-epimerase: GlitD10_1340.
(14) D-Ribulose 5-phosphate <=> D-Ribulose 1,5-bisphosphate. ATP + D-Ribulose 5-phosphate <=> ADP + D-Ribulose 1,5-bisphosphate (R01523, EC 2.7.1.19). Catalysed by phosphoribulokinase: prkB (GlitD10_2676).

Reaction sequence 3
(1) beta-D-Glucose 6-phosphate <=> D-Glucono-1,5-lactone 6-phosphate. beta-D-Glucose 6-phosphate + NADP+ <=> D-Glucono-1,5-lactone 6-phosphate + NADPH + H+ (R02736, EC 1.1.1.363, 1.1.1.49). Catalysed by glucose-6-phosphate 1-dehydrogenase: zwf (GlitD10_1597). Alternatively: beta-D-Glucose 6-phosphate + NAD+ <=> D-Glucono-1,5-lactone 6-phosphate + NADH + H+ (R10907, EC 1.1.1.363). Catalysed by glucose-6-phosphate 1-dehydrogenase: zwf.
(2) D-Glucono-1,5-lactone 6-phosphate <=> 6-Phospho-D-gluconate. D-Glucono-1,5-lactone 6-phosphate + H2O <=> 6-Phospho-D-gluconate (R02035, EC 3.1.1.31). Catalysed by 6-phosphogluconolactonase: pgl (GlitD10_2692).
(3) 6-Phospho-D-gluconate <=> D-Ribulose 5-phosphate. 6-Phospho-D-gluconate + NADP+ <=> D-Ribulose 5-phosphate + CO2 + NADPH + H+ (R01528, EC 1.1.1.44). Catalysed by 6-phosphogluconate dehydrogenase: gnd (GlitD10_0075). Alternatively: 6-Phospho-D-gluconate + NAD+ <=> D-Ribulose 5-phosphate + CO2 + NADH + H+ (R10221, EC 1.1.1.343). Catalysed by 6-phosphogluconate dehydrogenase: gnd.
(4) D-Ribulose 5-phosphate <=> D-Xylulose 5-phosphate. Reaction R01529 (GlitD10_1340), as in step 13 of reaction sequence 2.
(5) From the product of step 3: D-Ribulose 5-phosphate <=> D-Ribose 5-phosphate. Reaction R01056 (rpiA), as in step 12 of reaction sequence 2.
(6) D-Ribose 5-phosphate + D-Xylulose 5-phosphate <=> Sedoheptulose 7-phosphate + D-Glyceraldehyde 3-phosphate. Reaction R01641 (tktB), as in step 11 of reaction sequence 2.
(7) Sedoheptulose 7-phosphate + D-Glyceraldehyde 3-phosphate <=> D-Erythrose 4-phosphate + D-Fructose 6-phosphate. Reaction R08575 (talB), as in step 9 of reaction sequence 2.
(8) D-Erythrose 4-phosphate + D-Xylulose 5-phosphate <=> D-Fructose 6-phosphate + D-Glyceraldehyde 3-phosphate. Reaction R01067 (tktB), as in step 7 of reaction sequence 2.
(9) D-Fructose 6-phosphate <=> alpha-D-Glucose 6-phosphate. alpha-D-Glucose 6-phosphate <=> D-Fructose 6-phosphate (R13199, EC 5.3.1.9). Catalysed by glucose-6-phosphate isomerase: pgi (GlitD10_1535).
(10) alpha-D-Glucose 6-phosphate <=> beta-D-Glucose 6-phosphate (R02739, EC 5.3.1.9). Catalysed by glucose-6-phosphate isomerase: pgi.

Reaction sequence 4
(1) 5-Phospho-alpha-D-ribose 1-diphosphate + L-Glutamine <=> 5-Phosphoribosylamine. 5-Phosphoribosylamine + Diphosphate + L-Glutamate <=> L-Glutamine + 5-Phospho-alpha-D-ribose 1-diphosphate + H2O (R01072, EC 2.4.2.14). Catalysed by amidophosphoribosyltransferase: purF (GlitD10_1921).
(2) 5-Phosphoribosylamine <=> 5'-Phosphoribosylglycinamide. ATP + 5-Phosphoribosylamine + Glycine <=> ADP + Orthophosphate + 5'-Phosphoribosylglycinamide (R04144, EC 6.3.4.13). Catalysed by phosphoribosylamine---glycine ligase: purD (GlitD10_2897).
(3) 5'-Phosphoribosylglycinamide <=> 5'-Phosphoribosyl-N-formylglycinamide. 10-Formyltetrahydrofolate + 5'-Phosphoribosylglycinamide <=> Tetrahydrofolate + 5'-Phosphoribosyl-N-formylglycinamide (R04325, EC 2.1.2.2). Catalysed by phosphoribosylglycinamide formyltransferase 1: purN (GlitD10_0022).
(4) 5'-Phosphoribosyl-N-formylglycinamide <=> 2-(Formamido)-N1-(5'-phosphoribosyl)acetamidine. ATP + 5'-Phosphoribosyl-N-formylglycinamide + L-Glutamine + H2O <=> ADP + Orthophosphate + 2-(Formamido)-N1-(5'-phosphoribosyl)acetamidine + L-Glutamate (R04463, EC 6.3.5.3). Catalysed by phosphoribosylformylglycinamidine synthase subunit PurS: purL-2 (GlitD10_0740); phosphoribosylformylglycinamidine synthase subunit PurQ / glutaminase: purL-1 (GlitD10_0739); phosphoribosylformylglycinamidine synthase subunit PurL: purL-3 (GlitD10_1476).
(5) 2-(Formamido)-N1-(5'-phosphoribosyl)acetamidine <=> Aminoimidazole ribotide. ATP + 2-(Formamido)-N1-(5'-phosphoribosyl)acetamidine <=> ADP + Orthophosphate + Aminoimidazole ribotide (R04208, EC 6.3.3.1). Catalysed by phosphoribosylformylglycinamidine cyclo-ligase: purM (GlitD10_0904).
(6) Aminoimidazole ribotide <=> 5-Carboxyamino-1-(5-phospho-D-ribosyl)imidazole. ATP + Aminoimidazole ribotide + HCO3- <=> ADP + Orthophosphate + 5-Carboxyamino-1-(5-phospho-D-ribosyl)imidazole (R07404, EC 6.3.4.18). Catalysed by 5-(carboxyamino)imidazole ribonucleotide synthase: purK-1 (GlitD10_0134).
(7) 5-Carboxyamino-1-(5-phospho-D-ribosyl)imidazole <=> 1-(5-Phospho-D-ribosyl)-5-amino-4-imidazolecarboxylate (R07405, EC 5.4.99.18). Catalysed by 5-(carboxyamino)imidazole ribonucleotide mutase: purE (GlitD10_1482).
(8) 1-(5-Phospho-D-ribosyl)-5-amino-4-imidazolecarboxylate <=> 1-(5'-Phosphoribosyl)-5-amino-4-(N-succinocarboxamide)-imidazole. ATP + 1-(5-Phospho-D-ribosyl)-5-amino-4-imidazolecarboxylate + L-Aspartate <=> ADP + Orthophosphate + 1-(5'-Phosphoribosyl)-5-amino-4-(N-succinocarboxamide)-imidazole (R04591, EC 6.3.2.6). Catalysed by phosphoribosylaminoimidazole-succinocarboxamide synthase: purC (GlitD10_1474).
(9) 1-(5'-Phosphoribosyl)-5-amino-4-(N-succinocarboxamide)-imidazole <=> 1-(5'-Phosphoribosyl)-5-amino-4-imidazolecarboxamide. 1-(5'-Phosphoribosyl)-5-amino-4-(N-succinocarboxamide)-imidazole <=> Fumarate + 1-(5'-Phosphoribosyl)-5-amino-4-imidazolecarboxamide (R04559, EC 4.3.2.2). Catalysed by adenylosuccinate lyase: purB (GlitD10_1247).
(10) 1-(5'-Phosphoribosyl)-5-amino-4-imidazolecarboxamide <=> 1-(5'-Phosphoribosyl)-5-formamido-4-imidazolecarboxamide. 10-Formyltetrahydrofolate + 1-(5'-Phosphoribosyl)-5-amino-4-imidazolecarboxamide <=> Tetrahydrofolate + 1-(5'-Phosphoribosyl)-5-formamido-4-imidazolecarboxamide (R04560, EC 2.1.2.3). Catalysed by phosphoribosylaminoimidazolecarboxamide formyltransferase / IMP cyclohydrolase: purH (GlitD10_1265).
(11) 1-(5'-Phosphoribosyl)-5-formamido-4-imidazolecarboxamide <=> IMP. IMP + H2O <=> 1-(5'-Phosphoribosyl)-5-formamido-4-imidazolecarboxamide (R01127, EC 3.5.4.10). Catalysed by phosphoribosylaminoimidazolecarboxamide formyltransferase / IMP cyclohydrolase: purH.

Reaction sequence 5
(1) L-Glutamate <=> L-Glutamyl-tRNA(Glu). tRNA(Glu) + L-Glutamate + ATP <=> L-Glutamyl-tRNA(Glu) + Diphosphate + AMP (R05578, EC 6.1.1.17). Catalysed by glutamyl-tRNA synthetase: gltX (GlitD10_1845).
(2) L-Glutamyl-tRNA(Glu) <=> (S)-4-Amino-5-oxopentanoate. L-Glutamyl-tRNA(Glu) + NADPH + H+ <=> (S)-4-Amino-5-oxopentanoate + tRNA(Glu) + NADP+ (R04109, EC 1.2.1.70). Catalysed by glutamyl-tRNA reductase: hemA (GlitD10_0153).
(3) (S)-4-Amino-5-oxopentanoate <=> 5-Aminolevulinate. 5-Aminolevulinate <=> (S)-4-Amino-5-oxopentanoate (R02272, EC 5.4.3.8). Catalysed by glutamate-1-semialdehyde 2,1-aminomutase: hemL (GlitD10_1112), GlitD10_1641.
(4) 5-Aminolevulinate <=> Porphobilinogen. 2 5-Aminolevulinate <=> Porphobilinogen + 2 H2O (R00036, EC 4.2.1.24). Catalysed by porphobilinogen synthase: GlitD10_2670.
(5) Porphobilinogen <=> Hydroxymethylbilane. 4 Porphobilinogen + H2O <=> Hydroxymethylbilane + 4 Ammonia (R00084, EC 2.5.1.61). Catalysed by hydroxymethylbilane synthase: GlitD10_1201.
(6) Hydroxymethylbilane <=> Uroporphyrinogen III. Hydroxymethylbilane <=> Uroporphyrinogen III + H2O (R03165, EC 4.2.1.75). Catalysed by uroporphyrinogen III methyltransferase / synthase: cobA-hemD (GlitD10_0147).
(7) Uroporphyrinogen III <=> Coproporphyrinogen III. Uroporphyrinogen III <=> Coproporphyrinogen III + 4 CO2 (R03197, EC 4.1.1.37). Catalysed by uroporphyrinogen decarboxylase: GlitD10_0399.
(8) Coproporphyrinogen III <=> Protoporphyrinogen IX. Coproporphyrinogen III + Oxygen <=> Protoporphyrinogen IX + 2 CO2 + 2 H2O (R03220, EC 1.3.3.3). Catalysed by coproporphyrinogen III oxidase: GlitD10_0715. Alternatively: Coproporphyrinogen III + 2 S-Adenosyl-L-methionine <=> Protoporphyrinogen IX + 2 CO2 + 2 L-Methionine + 2 5'-Deoxyadenosine (R06895, EC 1.3.98.3). Catalysed by oxygen-independent coproporphyrinogen III oxidase: hemZ-1 (GlitD10_1331).
(9) Protoporphyrinogen IX <=> Protoporphyrin. Protoporphyrinogen IX + 3 Acceptor <=> Protoporphyrin + 3 Reduced acceptor (R12605, EC 1.3.99.-). Catalysed by protoporphyrinogen IX oxidase: GlitD10_2506.
(10) Protoporphyrin <=> Heme. Protoporphyrin + Fe2+ <=> Heme + 2 H+ (R00310, EC 4.98.1.1). Catalysed by protoporphyrin/coproporphyrin ferrochelatase: GlitD10_0864.

Reaction sequence 6 (genes listed for only part of it)
(1) Geranylgeranyl diphosphate <=> Prephytoene diphosphate. 2 Geranylgeranyl diphosphate <=> Diphosphate + Prephytoene diphosphate (R02065, EC 2.5.1.32). Catalysed by 15-cis-phytoene synthase: crtB (GlitD10_1308).
(2) Prephytoene diphosphate <=> 15-cis-Phytoene. Prephytoene diphosphate <=> Diphosphate + 15-cis-Phytoene (R04218, EC 2.5.1.32). Catalysed by 15-cis-phytoene synthase: crtB.
(3) 15-cis-Phytoene <=> 15,9'-dicis-Phytofluene. 15-cis-Phytoene + Plastoquinone <=> 15,9'-dicis-Phytofluene + Plastoquinol (R09653, EC 1.3.5.5). Catalysed by 15-cis-phytoene desaturase: crtP (GlitD10_1307).
(4) 15,9'-dicis-Phytofluene <=> 9,15,9'-tricis-zeta-Carotene. 15,9'-dicis-Phytofluene + Plastoquinone <=> 9,15,9'-tricis-zeta-Carotene + Plastoquinol (R09654, EC 1.3.5.5). Catalysed by 15-cis-phytoene desaturase: crtP.
(5) 9,15,9'-tricis-zeta-Carotene <=> 9,9'-dicis-zeta-Carotene (R09655, EC 5.2.1.12). Catalysed by zeta-carotene isomerase: GlitD10_2018.
(6) 9,9'-dicis-zeta-Carotene <=> 7,9,9'-tricis-Neurosporene. 9,9'-dicis-zeta-Carotene + Quinone <=> 7,9,9'-tricis-Neurosporene + Hydroquinone (R09656, EC 1.3.5.6). Catalysed by zeta-carotene desaturase: crtQ (GlitD10_0032).
(7) 7,9,9'-tricis-Neurosporene <=> 7,9,7',9'-tetracis-Lycopene. 7,9,9'-tricis-Neurosporene + Quinone <=> 7,9,7',9'-tetracis-Lycopene + Hydroquinone (R09658, EC 1.3.5.6). Catalysed by zeta-carotene desaturase: crtQ.
(8) 7,9,7',9'-tetracis-Lycopene <=> Lycopene (R07512, EC 5.2.1.13). Catalysed by prolycopene isomerase: crtH (GlitD10_2774).
(9) From the product of step 2: 15-cis-Phytoene <=> all-trans-Phytofluene. Reaction R09692. No gene is listed for this step.
(10) all-trans-Phytofluene <=> all-trans-zeta-Carotene. all-trans-Phytofluene + Acceptor <=> all-trans-zeta-Carotene + Reduced acceptor (R04787, EC 1.3.5.5). Catalysed by 15-cis-phytoene desaturase: crtP.
(11) all-trans-zeta-Carotene <=> all-trans-Neurosporene. all-trans-zeta-Carotene + Reduced acceptor + Oxygen <=> all-trans-Neurosporene + 2 H2O + Acceptor (R04798, EC 1.3.5.6). Catalysed by zeta-carotene desaturase: crtQ.
(12) all-trans-Neurosporene <=> Lycopene. all-trans-Neurosporene + Reduced acceptor + Oxygen <=> Lycopene + Acceptor + 2 H2O (R04800, EC 1.3.5.6). Catalysed by zeta-carotene desaturase: crtQ.

Reaction sequence 7
(1) L-Aspartate <=> 4-Phospho-L-aspartate. ATP + L-Aspartate <=> ADP + 4-Phospho-L-aspartate (R00480, EC 2.7.2.4). Catalysed by aspartate kinase: lysC (GlitD10_2289).
(2) 4-Phospho-L-aspartate <=> L-Aspartate 4-semialdehyde. L-Aspartate 4-semialdehyde + Orthophosphate + NADP+ <=> 4-Phospho-L-aspartate + NADPH + H+ (R02291, EC 1.2.1.11). Catalysed by aspartate-semialdehyde dehydrogenase: asd (GlitD10_1099).
(3) L-Aspartate 4-semialdehyde <=> (2S,4S)-4-Hydroxy-2,3,4,5-tetrahydrodipicolinate. L-Aspartate 4-semialdehyde + Pyruvate <=> (2S,4S)-4-Hydroxy-2,3,4,5-tetrahydrodipicolinate + H2O (R10147, EC 4.3.3.7). Catalysed by 4-hydroxy-tetrahydrodipicolinate synthase: dapA (GlitD10_1000).
(4) (2S,4S)-4-Hydroxy-2,3,4,5-tetrahydrodipicolinate <=> 2,3,4,5-Tetrahydrodipicolinate. 2,3,4,5-Tetrahydrodipicolinate + NAD+ + H2O <=> (2S,4S)-4-Hydroxy-2,3,4,5-tetrahydrodipicolinate + NADH + H+ (R04198, EC 1.17.1.8). Catalysed by 4-hydroxy-tetrahydrodipicolinate reductase: dapB (GlitD10_2956). Alternatively: 2,3,4,5-Tetrahydrodipicolinate + NADP+ + H2O <=> (2S,4S)-4-Hydroxy-2,3,4,5-tetrahydrodipicolinate + NADPH + H+ (R04199, EC 1.17.1.8). Catalysed by 4-hydroxy-tetrahydrodipicolinate reductase: dapB.
(5) 2,3,4,5-Tetrahydrodipicolinate <=> LL-2,6-Diaminoheptanedioate. LL-2,6-Diaminoheptanedioate + 2-Oxoglutarate <=> 2,3,4,5-Tetrahydrodipicolinate + L-Glutamate + H2O (R07613, EC 2.6.1.83). Catalysed by LL-diaminopimelate aminotransferase: GlitD10_2138.
(6) LL-2,6-Diaminoheptanedioate <=> meso-2,6-Diaminoheptanedioate (R02735, EC 5.1.1.7). Catalysed by diaminopimelate epimerase: dapF (GlitD10_2034).
(7) meso-2,6-Diaminoheptanedioate <=> L-Lysine. meso-2,6-Diaminoheptanedioate <=> L-Lysine + CO2 (R00451, EC 4.1.1.20). Catalysed by diaminopimelate decarboxylase: lysA (GlitD10_2211).

Reaction sequence 8
(1) GTP <=> Formamidopyrimidine nucleoside triphosphate. GTP + H2O <=> Formamidopyrimidine nucleoside triphosphate (R00428, EC 3.5.4.16). Catalysed by GTP cyclohydrolase IA: folE (GlitD10_2408).
(2) Formamidopyrimidine nucleoside triphosphate <=> 2,5-Diaminopyrimidine nucleoside triphosphate. Formamidopyrimidine nucleoside triphosphate + H2O <=> 2,5-Diaminopyrimidine nucleoside triphosphate + Formate (R05046, EC 3.5.4.16). Catalysed by GTP cyclohydrolase IA: folE.
(3) 2,5-Diaminopyrimidine nucleoside triphosphate <=> 2,5-Diamino-6-(5'-triphosphoryl-3',4'-trihydroxy-2'-oxopentyl)-amino-4-oxopyrimidine (R05048, EC 3.5.4.16). Catalysed by GTP cyclohydrolase IA: folE.
(4) 2,5-Diamino-6-(5'-triphosphoryl-3',4'-trihydroxy-2'-oxopentyl)-amino-4-oxopyrimidine <=> 7,8-Dihydroneopterin 3'-triphosphate. 7,8-Dihydroneopterin 3'-triphosphate + H2O <=> 2,5-Diamino-6-(5'-triphosphoryl-3',4'-trihydroxy-2'-oxopentyl)-amino-4-oxopyrimidine (R04639, EC 3.5.4.16). Catalysed by GTP cyclohydrolase IA: folE.
(5) 7,8-Dihydroneopterin 3'-triphosphate <=> 6-Carboxy-5,6,7,8-tetrahydropterin. 7,8-Dihydroneopterin 3'-triphosphate + H2O <=> 6-Carboxy-5,6,7,8-tetrahydropterin + Acetaldehyde + Triphosphate (R09959, EC 4.1.2.50). Catalysed by 6-pyruvoyltetrahydropterin/6-carboxytetrahydropterin synthase: ptpS (GlitD10_2967).
(6) 6-Carboxy-5,6,7,8-tetrahydropterin <=> 7-Carboxy-7-carbaguanine. 6-Carboxy-5,6,7,8-tetrahydropterin <=> 7-Carboxy-7-carbaguanine + Ammonia (R10002, EC 4.3.99.3). Catalysed by 7-carboxy-7-deazaguanine synthase: GlitD10_2355.
(7) 7-Carboxy-7-carbaguanine <=> 7-Cyano-7-carbaguanine. 2 ATP + Ammonia + 7-Carboxy-7-carbaguanine <=> 2 AMP + 2 Diphosphate + 7-Cyano-7-carbaguanine (R09978, EC 6.3.4.20). Catalysed by 7-cyano-7-deazaguanine synthase: queC (GlitD10_2905).
(8) 7-Cyano-7-carbaguanine <=> 7-Aminomethyl-7-carbaguanine. 7-Aminomethyl-7-carbaguanine + 2 NADP+ <=> 7-Cyano-7-carbaguanine + 2 NADPH + 2 H+ (R07605, EC 1.7.1.13). Catalysed by 7-cyano-7-deazaguanine reductase: queF (GlitD10_2761).

Reaction sequence 9
(1) Oxaloacetate + Acetyl-CoA <=> Citrate. Citrate + CoA <=> Acetyl-CoA + H2O + Oxaloacetate (R00351, EC 2.3.3.1, 2.3.3.5). Catalysed by citrate synthase: gltA (GlitD10_0946).
(2) Citrate <=> Isocitrate. Citrate <=> cis-Aconitate + H2O (R01325, EC 4.2.1.3). Catalysed by aconitate hydratase 2 / 2-methylisocitrate dehydratase: acnB (GlitD10_0093). Then: Isocitrate <=> cis-Aconitate + H2O (R01900, EC 4.2.1.3). Catalysed by aconitate hydratase 2 / 2-methylisocitrate dehydratase: acnB. Alternatively: Citrate <=> Isocitrate (R01324, EC 4.2.1.3). Catalysed by aconitate hydratase 2 / 2-methylisocitrate dehydratase: acnB.
(3) Isocitrate <=> 2-Oxoglutarate. Isocitrate + NADP+ <=> Oxalosuccinate + NADPH + H+ (R01899, EC 1.1.1.42). Catalysed by isocitrate dehydrogenase: GlitD10_1932. Then: Oxalosuccinate <=> 2-Oxoglutarate + CO2 (R00268, EC 1.1.1.42). Catalysed by isocitrate dehydrogenase: GlitD10_1932. Alternatively: Isocitrate + NADP+ <=> 2-Oxoglutarate + CO2 + NADPH + H+ (R00267, EC 1.1.1.42). Catalysed by isocitrate dehydrogenase: GlitD10_1932.

Reaction sequence 10
(1) Glycerone phosphate <=> D-Glyceraldehyde 3-phosphate. Reaction R01015 (tpiA), as in step 4 of reaction sequence 2.

The pathway described above: Metabolic pathways - Gloeomargarita lithophora
KEGG pathway glt01100
Class: Pathway map
